Pathway: Metabolic pathways - Escherichia coli O157:H7 EC4115 (EHEC) (part 4 of 10)
KEGG pathway ecf01100
Organism: Escherichia coli O157:H7 EC4115 (EHEC) (Prokaryotes > Bacteria > Enterobacteria > Escherichia)
Projected from a reference pathway through KEGG orthologs, so not all of it need apply to this organism.

## UDP-MurNAc biosynthesis, Fru-6P => UDP-MurNAc (module M00995, complete in this genome)
1) D-Fructose 6-phosphate <=> D-Glucosamine 6-phosphate. L-Glutamine + D-Fructose 6-phosphate <=> L-Glutamate + D-Glucosamine 6-phosphate (R00768, EC 2.6.1.16). Catalysed by glutamine---fructose-6-phosphate transaminase (isomerizing): glmS (ECH74115_5165).
2) D-Glucosamine 6-phosphate <=> alpha-D-Glucosamine 1-phosphate. alpha-D-Glucosamine 1-phosphate <=> D-Glucosamine 6-phosphate (R02060, EC 5.4.2.10). Catalysed by phosphoglucosamine mutase: glmM (ECH74115_4498).
3) alpha-D-Glucosamine 1-phosphate <=> N-Acetyl-alpha-D-glucosamine 1-phosphate. Acetyl-CoA + alpha-D-Glucosamine 1-phosphate <=> CoA + N-Acetyl-alpha-D-glucosamine 1-phosphate (R05332, EC 2.3.1.157). Catalysed by bifunctional UDP-N-acetylglucosamine pyrophosphorylase / glucosamine-1-phosphate N-acetyltransferase: glmU (ECH74115_5166).
4) N-Acetyl-alpha-D-glucosamine 1-phosphate <=> UDP-N-acetyl-alpha-D-glucosamine. UTP + N-Acetyl-alpha-D-glucosamine 1-phosphate <=> Diphosphate + UDP-N-acetyl-alpha-D-glucosamine (R00416, EC 2.7.7.23). Catalysed by bifunctional UDP-N-acetylglucosamine pyrophosphorylase / glucosamine-1-phosphate N-acetyltransferase: glmU.
5) UDP-N-acetyl-alpha-D-glucosamine <=> UDP-N-acetyl-3-(1-carboxyvinyl)-D-glucosamine. Phosphoenolpyruvate + UDP-N-acetyl-alpha-D-glucosamine <=> UDP-N-acetyl-3-(1-carboxyvinyl)-D-glucosamine + Orthophosphate (R00660, EC 2.5.1.7). Catalysed by UDP-N-acetylglucosamine 1-carboxyvinyltransferase: murA (ECH74115_4511).
6) UDP-N-acetyl-3-(1-carboxyvinyl)-D-glucosamine <=> UDP-N-acetylmuramate. UDP-N-acetylmuramate + NAD+ <=> UDP-N-acetyl-3-(1-carboxyvinyl)-D-glucosamine + NADH + H+ (R03191, EC 1.3.1.98). Catalysed by UDP-N-acetylmuramate dehydrogenase: murB (ECH74115_5437). Alternatively: UDP-N-acetylmuramate + NADP+ <=> UDP-N-acetyl-3-(1-carboxyvinyl)-D-glucosamine + NADPH + H+ (R03192, EC 1.3.1.98). Catalysed by UDP-N-acetylmuramate dehydrogenase: murB.

## Tryptophan biosynthesis, chorismate => tryptophan (module M00023, complete in this genome)
1) Chorismate <=> Anthranilate. Chorismate + Ammonia <=> Anthranilate + Pyruvate + H2O (R00985, EC 4.1.3.27). Catalysed by anthranilate synthase component I: trpE (ECH74115_1896); anthranilate synthase/phosphoribosyltransferase: trpD (ECH74115_1895). Alternatively: Chorismate + L-Glutamine <=> Anthranilate + Pyruvate + L-Glutamate (R00986, EC 4.1.3.27). Catalysed by anthranilate synthase component I: trpE; anthranilate synthase/phosphoribosyltransferase: trpD.
2) Anthranilate <=> N-(5-Phospho-D-ribosyl)anthranilate. N-(5-Phospho-D-ribosyl)anthranilate + Diphosphate <=> Anthranilate + 5-Phospho-alpha-D-ribose 1-diphosphate (R01073, EC 2.4.2.18). Catalysed by anthranilate synthase/phosphoribosyltransferase: trpD.
3) N-(5-Phospho-D-ribosyl)anthranilate <=> 1-(2-Carboxyphenylamino)-1-deoxy-D-ribulose 5-phosphate (R03509, EC 5.3.1.24). Catalysed by indole-3-glycerol phosphate synthase / phosphoribosylanthranilate isomerase: trpC (ECH74115_1894).
4) 1-(2-Carboxyphenylamino)-1-deoxy-D-ribulose 5-phosphate <=> Indoleglycerol phosphate. 1-(2-Carboxyphenylamino)-1-deoxy-D-ribulose 5-phosphate <=> Indoleglycerol phosphate + CO2 + H2O (R03508, EC 4.1.1.48). Catalysed by indole-3-glycerol phosphate synthase / phosphoribosylanthranilate isomerase: trpC.
5) Indoleglycerol phosphate <=> L-Tryptophan. L-Serine + Indoleglycerol phosphate <=> L-Tryptophan + D-Glyceraldehyde 3-phosphate + H2O (R02722, EC 4.2.1.20). Catalysed by tryptophan synthase alpha chain: trpA (ECH74115_1892); tryptophan synthase beta chain: trpB (ECH74115_1893).

## De novo pyrimidine biosynthesis, glutamine (+ PRPP) => UMP (module M00051, complete in this genome)
1) L-Glutamine <=> Carbamoyl phosphate. 2 ATP + L-Glutamine + HCO3- + H2O <=> 2 ADP + Orthophosphate + L-Glutamate + Carbamoyl phosphate (R00575, EC 6.3.5.5). Catalysed by carbamoyl-phosphate synthase large subunit: carB (ECH74115_0036); carbamoyl-phosphate synthase small subunit: carA (ECH74115_0035).
2) Carbamoyl phosphate <=> N-Carbamoyl-L-aspartate. Carbamoyl phosphate + L-Aspartate <=> Orthophosphate + N-Carbamoyl-L-aspartate (R01397, EC 2.1.3.2). Catalysed by aspartate carbamoyltransferase catalytic subunit: pyrB (ECH74115_5767); aspartate carbamoyltransferase regulatory subunit: pyrI (ECH74115_5766).
3) N-Carbamoyl-L-aspartate <=> (S)-Dihydroorotate. (S)-Dihydroorotate + H2O <=> N-Carbamoyl-L-aspartate (R01993, EC 3.5.2.3). Catalysed by dihydroorotase: pyrC (ECH74115_1441).
4) (S)-Dihydroorotate <=> Orotate. (S)-Dihydroorotate + Quinone <=> Orotate + Hydroquinone (R01868, EC 1.3.5.2). Catalysed by dihydroorotate dehydrogenase: pyrD (ECH74115_1109).
5) Orotate + 5-Phospho-alpha-D-ribose 1-diphosphate <=> Orotidine 5'-phosphate. Orotidine 5'-phosphate + Diphosphate <=> Orotate + 5-Phospho-alpha-D-ribose 1-diphosphate (R01870, EC 2.4.2.10). Catalysed by orotate phosphoribosyltransferase: pyrE (ECH74115_5012).
6) Orotidine 5'-phosphate <=> UMP. Orotidine 5'-phosphate <=> UMP + CO2 (R00965, EC 4.1.1.23). Catalysed by orotidine-5'-phosphate decarboxylase: pyrF (ECH74115_1916).

## Glyoxylate cycle (module M00012, complete in this genome)
1) Acetyl-CoA + Oxaloacetate <=> Citrate. Reaction R00351 (gltA, prpC), as in step 1 of module M00009.
2) Citrate <=> cis-Aconitate. Reaction R01325 (acnB, acnA), as in step 2 of module M00009.
3) cis-Aconitate <=> Isocitrate. Reaction R01900 (acnB, acnA), as in step 2 of module M00009.
4) Isocitrate <=> Glyoxylate. Isocitrate <=> Succinate + Glyoxylate (R00479, EC 4.1.3.1). Catalysed by isocitrate/methylisocitrate lyase: aceA.
5) Acetyl-CoA + Glyoxylate <=> (S)-Malate. (S)-Malate + CoA <=> Acetyl-CoA + H2O + Glyoxylate (R00472, EC 2.3.3.9). Catalysed by malate synthase: aceB (ECH74115_5484).
6) (S)-Malate <=> Oxaloacetate. Reaction R00342 (mdh), as in step 10 of module M00009.

## Und-P-alpha-L-Ara4N biosynthesis, UDP-Glc => UDP-L-Ara4FN => Und-P-alpha-L-Ara4N (module M00761, complete in this genome)
1) UDP-glucose <=> UDP-glucuronate. UDP-glucose + H2O + 2 NAD+ <=> UDP-glucuronate + 2 NADH + 2 H+ (R00286, EC 1.1.1.22). Catalysed by UDPglucose 6-dehydrogenase: ugd (ECH74115_2961).
2) UDP-glucuronate <=> UDP-L-Ara4O. UDP-glucuronate + NAD+ <=> UDP-L-Ara4O + CO2 + NADH + H+ (R07658, EC 1.1.1.305). Catalysed by UDP-4-amino-4-deoxy-L-arabinose formyltransferase / UDP-glucuronic acid dehydrogenase (UDP-4-keto-hexauronic acid decarboxylating): arnA (ECH74115_3396).
3) UDP-L-Ara4O <=> UDP-L-Ara4N. UDP-L-Ara4O + L-Glutamate <=> UDP-L-Ara4N + 2-Oxoglutarate (R07659, EC 2.6.1.87). Catalysed by UDP-4-amino-4-deoxy-L-arabinose-oxoglutarate aminotransferase: arnB (ECH74115_3394).
4) UDP-L-Ara4N <=> UDP-L-Ara4FN. 10-Formyltetrahydrofolate + UDP-L-Ara4N <=> Tetrahydrofolate + UDP-L-Ara4FN (R07660, EC 2.1.2.13). Catalysed by UDP-4-amino-4-deoxy-L-arabinose formyltransferase / UDP-glucuronic acid dehydrogenase (UDP-4-keto-hexauronic acid decarboxylating): arnA.
5) UDP-L-Ara4FN <=> Undecaprenyl phosphate alpha-L-Ara4FN. UDP-L-Ara4FN + di-trans,poly-cis-Undecaprenyl phosphate <=> Undecaprenyl phosphate alpha-L-Ara4FN + UDP (R07661, EC 2.4.2.53). Catalysed by undecaprenyl-phosphate 4-deoxy-4-formamido-L-arabinose transferase: arnC (ECH74115_3395).
6) Undecaprenyl phosphate alpha-L-Ara4FN <=> Undecaprenyl phosphate alpha-L-Ara4N. Undecaprenyl phosphate alpha-L-Ara4FN + H2O <=> Undecaprenyl phosphate alpha-L-Ara4N + Formate (R07662, EC 3.5.1.-). Catalysed by undecaprenyl phosphate-alpha-L-ara4FN deformylase: ECH74115_3397.

## Pyrimidine deoxyribonucleotide biosynthesis, UDP => dTTP (module M00938, complete in this genome)
1) UDP <=> dUDP. Reaction R02018 (nrdA, nrdE, nrdB, nrdF), as in step 7 of module M00053.
2) dUDP <=> dUTP. Reaction R02331 (ndk), as in step 8 of module M00053.
3) dUTP <=> dUMP. dUTP + H2O <=> dUMP + Diphosphate (R02100, EC 3.6.1.23). Catalysed by dUTP diphosphatase: dut (ECH74115_5010).
4) dUMP <=> dTMP. dUMP + 5,10-Methylenetetrahydrofolate <=> Dihydrofolate + dTMP (R02101, EC 2.1.1.45). Catalysed by thymidylate synthase: thyA (ECH74115_4093).
5) dTMP <=> dTDP. ATP + dTMP <=> ADP + dTDP (R02094, EC 2.7.4.9). Catalysed by dTMP kinase: tmk (ECH74115_1477).
6) dTDP <=> dTTP. ATP + dTDP <=> ADP + dTTP (R02093, EC 2.7.4.6). Catalysed by nucleoside-diphosphate kinase: ndk.

## Adenine ribonucleotide degradation, AMP => Urate (module M00958, complete in this genome)
1) AMP <=> IMP. Reaction R00181. No gene is listed for this step.
2) IMP <=> Inosine. IMP + H2O <=> Inosine + Orthophosphate (R01126, EC 3.1.3.5, 3.1.3.-). Catalysed by 5'-nucleotidase: nagD (ECH74115_0766); 5'/3'-nucleotidase: surE (ECH74115_3995); 5'-nucleotidase / UDP-sugar diphosphatase: ushA (ECH74115_0572); GMP/IMP 5'-nucleotidase: ECH74115_4704.
3) From the substrate of step 1: AMP <=> Adenosine. AMP + H2O <=> Adenosine + Orthophosphate (R00183, EC 3.1.3.5). Catalysed by 5'-nucleotidase: nagD; 5'/3'-nucleotidase: surE; 5'-nucleotidase / UDP-sugar diphosphatase: ushA.
4) Adenosine <=> Inosine. Adenosine + H2O <=> Inosine + Ammonia (R01560, EC 3.5.4.4). Catalysed by adenosine deaminase: add (ECH74115_2335); purine-nucleoside/S-methyl-5'-thioadenosine phosphorylase / adenosine deaminase: ECH74115_3834.
5) Inosine <=> Hypoxanthine. Inosine + Orthophosphate <=> Hypoxanthine + alpha-D-Ribose 1-phosphate (R01863, EC 2.4.2.1). Catalysed by purine-nucleoside phosphorylase: deoD (ECH74115_5899); purine-nucleoside/S-methyl-5'-thioadenosine phosphorylase / adenosine deaminase: ECH74115_3834; purine/pyrimidine-nucleoside phosphorylase: ECH74115_0465.
6) Hypoxanthine <=> Xanthine. Hypoxanthine + NAD+ + H2O <=> Xanthine + NADH + H+ (R01768, EC 1.17.1.4). Catalysed by xanthine dehydrogenase molybdenum-binding subunit: xdhA (ECH74115_4156); xanthine dehydrogenase YagR molybdenum-binding subunit: ECH74115_0330; xanthine dehydrogenase YagS FAD-binding subunit: ECH74115_0331; xanthine dehydrogenase FAD-binding subunit: xdhB (ECH74115_4157); xanthine dehydrogenase iron-sulfur-binding subunit: xdhC (ECH74115_4158); xanthine dehydrogenase YagT iron-sulfur-binding subunit: ECH74115_0332.
7) Xanthine <=> Urate. Xanthine + NAD+ + H2O <=> Urate + NADH + H+ (R02103, EC 1.17.1.4). Catalysed by xanthine dehydrogenase molybdenum-binding subunit: xdhA; xanthine dehydrogenase YagR molybdenum-binding subunit: ECH74115_0330; xanthine dehydrogenase YagS FAD-binding subunit: ECH74115_0331; xanthine dehydrogenase FAD-binding subunit: xdhB; xanthine dehydrogenase iron-sulfur-binding subunit: xdhC; xanthine dehydrogenase YagT iron-sulfur-binding subunit: ECH74115_0332.

## Ornithine biosynthesis, glutamate => ornithine (module M00028, complete in this genome)
1) L-Glutamate <=> N-Acetyl-L-glutamate. Acetyl-CoA + L-Glutamate <=> CoA + N-Acetyl-L-glutamate (R00259, EC 2.3.1.1). Catalysed by amino-acid N-acetyltransferase: argA (ECH74115_4083).
2) N-Acetyl-L-glutamate <=> N-Acetyl-L-glutamate 5-phosphate. ATP + N-Acetyl-L-glutamate <=> ADP + N-Acetyl-L-glutamate 5-phosphate (R02649, EC 2.7.2.8). Catalysed by acetylglutamate kinase: argB (ECH74115_5419).
3) N-Acetyl-L-glutamate 5-phosphate <=> N-Acetyl-L-glutamate 5-semialdehyde. N-Acetyl-L-glutamate 5-semialdehyde + Orthophosphate + NADP+ <=> N-Acetyl-L-glutamate 5-phosphate + NADPH + H+ (R03443, EC 1.2.1.38). Catalysed by N-acetyl-gamma-glutamyl-phosphate reductase: argC (ECH74115_5418).
4) N-Acetyl-L-glutamate 5-semialdehyde <=> N-Acetylornithine. N-Acetylornithine + 2-Oxoglutarate <=> N-Acetyl-L-glutamate 5-semialdehyde + L-Glutamate (R02283, EC 2.6.1.11). Catalysed by acetylornithine/N-succinyldiaminopimelate aminotransferase: argD.
5) N-Acetylornithine <=> L-Ornithine. N-Acetylornithine + H2O <=> Acetate + L-Ornithine (R00669, EC 3.5.1.16). Catalysed by acetylornithine deacetylase: argE (ECH74115_5417).

## Guanine ribonucleotide biosynthesis, IMP => GDP,GTP (module M00050, complete in this genome)
1) IMP <=> Xanthosine 5'-phosphate. IMP + NAD+ + H2O <=> Xanthosine 5'-phosphate + NADH + H+ (R01130, EC 1.1.1.205). Catalysed by IMP dehydrogenase: guaB (ECH74115_3732).
2) Xanthosine 5'-phosphate <=> GMP. ATP + Xanthosine 5'-phosphate + Ammonia <=> AMP + Diphosphate + GMP (R01230, EC 6.3.5.2). Catalysed by GMP synthase (glutamine-hydrolysing): guaA (ECH74115_3731). Alternatively: ATP + Xanthosine 5'-phosphate + L-Glutamine + H2O <=> AMP + Diphosphate + GMP + L-Glutamate (R01231, EC 6.3.5.2). Catalysed by GMP synthase (glutamine-hydrolysing): guaA.
3) GMP <=> GDP. ATP + GMP <=> ADP + GDP (R00332, EC 2.7.4.8). Catalysed by guanylate kinase: gmk (ECH74115_5020).
4) GDP <=> GTP. ATP + GDP <=> ADP + GTP (R00330, EC 2.7.4.6). Catalysed by nucleoside-diphosphate kinase: ndk.

## Pyrimidine ribonucleotide biosynthesis, UMP => UDP/UTP,CDP/CTP (module M00052, complete in this genome)
1) UMP <=> UDP. ATP + UMP <=> ADP + UDP (R00158, EC 2.7.4.22). Catalysed by uridylate kinase: pyrH (ECH74115_0181).
2) UDP <=> UTP. ATP + UDP <=> ADP + UTP (R00156, EC 2.7.4.6). Catalysed by nucleoside-diphosphate kinase: ndk.
3) UTP <=> CTP. ATP + UTP + Ammonia <=> ADP + Orthophosphate + CTP (R00571, EC 6.3.4.2). Catalysed by CTP synthase: pyrG (ECH74115_4040). Alternatively: ATP + UTP + L-Glutamine + H2O <=> ADP + Orthophosphate + CTP + L-Glutamate (R00573, EC 6.3.4.2). Catalysed by CTP synthase: pyrG.
4) CTP <=> CDP. ATP + CDP <=> ADP + CTP (R00570, EC 2.7.4.6). Catalysed by nucleoside-diphosphate kinase: ndk.

## GABA biosynthesis, prokaryotes, putrescine => GABA (module M00136, complete in this genome)
1) Putrescine <=> gamma-L-Glutamylputrescine. ATP + L-Glutamate + Putrescine <=> ADP + Orthophosphate + gamma-L-Glutamylputrescine (R07414, EC 6.3.1.11). Catalysed by gamma-glutamylputrescine synthase: puuA (ECH74115_1939).
2) gamma-L-Glutamylputrescine <=> gamma-Glutamyl-gamma-aminobutyraldehyde. gamma-L-Glutamylputrescine + H2O + Oxygen <=> gamma-Glutamyl-gamma-aminobutyraldehyde + Ammonia + Hydrogen peroxide (R07415, EC 1.4.3.-). Catalysed by gamma-glutamylputrescine oxidase: puuB (ECH74115_1943).
3) gamma-Glutamyl-gamma-aminobutyraldehyde <=> 4-(L-gamma-Glutamylamino)butanoate. gamma-Glutamyl-gamma-aminobutyraldehyde + NAD+ + H2O <=> 4-(L-gamma-Glutamylamino)butanoate + NADH + H+ (R07417, EC 1.2.1.99). Catalysed by 4-(gamma-glutamylamino)butanal dehydrogenase: puuC (ECH74115_1942). Alternatively: gamma-Glutamyl-gamma-aminobutyraldehyde + NADP+ + H2O <=> 4-(L-gamma-Glutamylamino)butanoate + NADPH + H+ (R07418, EC 1.2.1.99). Catalysed by 4-(gamma-glutamylamino)butanal dehydrogenase: puuC.
4) 4-(L-gamma-Glutamylamino)butanoate <=> 4-Aminobutanoate. 4-(L-gamma-Glutamylamino)butanoate + H2O <=> 4-Aminobutanoate + L-Glutamate (R07419, EC 3.5.1.94). Catalysed by gamma-glutamyl-gamma-aminobutyrate hydrolase: puuD (ECH74115_1940).

## Glucuronate degradation, glucuronate => pyruvate + glyceraldehyde-3P (module M00061, complete in this genome)
1) D-Glucuronate <=> D-Fructuronate (R01482, EC 5.3.1.12). Catalysed by glucuronate isomerase: uxaC (ECH74115_4407).
2) D-Fructuronate <=> D-Mannonate. D-Mannonate + NAD+ <=> D-Fructuronate + NADH + H+ (R02454, EC 1.1.1.57). Catalysed by fructuronate reductase: ECH74115_2158, uxuB (ECH74115_5829).
3) D-Mannonate <=> 2-Dehydro-3-deoxy-D-gluconate. D-Mannonate <=> 2-Dehydro-3-deoxy-D-gluconate + H2O (R05606, EC 4.2.1.8). Catalysed by mannonate dehydratase: uxuA (ECH74115_5828).
4) 2-Dehydro-3-deoxy-D-gluconate <=> 2-Dehydro-3-deoxy-6-phospho-D-gluconate. ATP + 2-Dehydro-3-deoxy-D-gluconate <=> ADP + 2-Dehydro-3-deoxy-6-phospho-D-gluconate (R01541, EC 2.7.1.45). Catalysed by 2-dehydro-3-deoxygluconokinase: kdgK (ECH74115_4890).
5) 2-Dehydro-3-deoxy-6-phospho-D-gluconate <=> Pyruvate + D-Glyceraldehyde 3-phosphate. 2-Dehydro-3-deoxy-6-phospho-D-gluconate <=> D-Glyceraldehyde 3-phosphate + Pyruvate (R05605, EC 4.1.2.14). Catalysed by 2-dehydro-3-deoxyphosphogluconate aldolase / (4S)-4-hydroxy-2-oxoglutarate aldolase: eda (ECH74115_2585).

## ADP-LDmanHep biosynthesis, sedoheptulose-7P => ADP-LDmanHep (module M00064, complete in this genome)
1) Sedoheptulose 7-phosphate <=> D-glycero-beta-D-manno-Heptose 7-phosphate (R05645, EC 5.3.1.28). Catalysed by D-sedoheptulose 7-phosphate isomerase: gmhA (ECH74115_0266).
2) D-glycero-beta-D-manno-Heptose 7-phosphate <=> D-glycero-beta-D-manno-Heptose 1,7-bisphosphate. ATP + D-glycero-beta-D-manno-Heptose 7-phosphate <=> ADP + D-glycero-beta-D-manno-Heptose 1,7-bisphosphate (R05646, EC 2.7.1.167). Catalysed by D-beta-D-heptose 7-phosphate kinase / D-beta-D-heptose 1-phosphate adenosyltransferase: hldE (ECH74115_4363).
3) D-glycero-beta-D-manno-Heptose 1,7-bisphosphate <=> D-glycero-beta-D-manno-Heptose 1-phosphate. D-glycero-beta-D-manno-Heptose 1,7-bisphosphate + H2O <=> D-glycero-beta-D-manno-Heptose 1-phosphate + Orthophosphate (R05647, EC 3.1.3.82). Catalysed by D-glycero-D-manno-heptose 1,7-bisphosphate phosphatase: ECH74115_0211.
4) D-glycero-beta-D-manno-Heptose 1-phosphate <=> ADP-D-glycero-beta-D-manno-heptose. ATP + D-glycero-beta-D-manno-Heptose 1-phosphate <=> Diphosphate + ADP-D-glycero-beta-D-manno-heptose (R05644, EC 2.7.7.70). Catalysed by D-beta-D-heptose 7-phosphate kinase / D-beta-D-heptose 1-phosphate adenosyltransferase: hldE.
5) ADP-D-glycero-beta-D-manno-heptose <=> ADP-L-glycero-beta-D-manno-heptose (R05176, EC 5.1.3.20). Catalysed by ADP-L-glycero-D-manno-heptose 6-epimerase: rfaD (ECH74115_4992).

## NAD biosynthesis, aspartate => quinolinate => NAD (module M00115, complete in this genome)
1) L-Aspartate <=> Iminoaspartate. L-Aspartate + Oxygen <=> Iminoaspartate + Hydrogen peroxide (R00481, EC 1.4.3.16). Catalysed by L-aspartate oxidase: nadB (ECH74115_3812).
2) Iminoaspartate <=> Quinolinate. Quinolinate + 2 H2O + Orthophosphate <=> Iminoaspartate + Glycerone phosphate (R04292, EC 2.5.1.72). Catalysed by quinolinate synthase: nadA (ECH74115_0852).
3) Quinolinate <=> Nicotinate D-ribonucleotide. Nicotinate D-ribonucleotide + Diphosphate + CO2 <=> Quinolinate + 5-Phospho-alpha-D-ribose 1-diphosphate (R03348, EC 2.4.2.19). Catalysed by nicotinate-nucleotide pyrophosphorylase (carboxylating): nadC (ECH74115_0115).
4) Nicotinate D-ribonucleotide <=> Deamino-NAD+. ATP + Nicotinate D-ribonucleotide <=> Diphosphate + Deamino-NAD+ (R03005, EC 2.7.7.1, 2.7.7.18). Catalysed by nicotinate-nucleotide adenylyltransferase: nadD (ECH74115_0728); HTH-type transcriptional regulator, transcriptional repressor of NAD biosynthesis genes: nadR (ECH74115_5904).
5) Deamino-NAD+ <=> NAD+. ATP + Deamino-NAD+ + Ammonia <=> AMP + Diphosphate + NAD+ (R00189, EC 6.3.1.5). Catalysed by NAD+ synthase: nadE (ECH74115_2458).

## Pantothenate biosynthesis, valine/L-aspartate => pantothenate (module M00119, complete in this genome)
1) L-Valine <=> 3-Methyl-2-oxobutanoic acid. Reaction R01214 (ilvE), as in step 5 of module M00019.
2) 3-Methyl-2-oxobutanoic acid <=> 2-Dehydropantoate. 5,10-Methylenetetrahydrofolate + 3-Methyl-2-oxobutanoic acid + H2O <=> Tetrahydrofolate + 2-Dehydropantoate (R01226, EC 2.1.2.11). Catalysed by 3-methyl-2-oxobutanoate hydroxymethyltransferase: panB (ECH74115_0143).
3) 2-Dehydropantoate <=> (R)-Pantoate. (R)-Pantoate + NADP+ <=> 2-Dehydropantoate + NADPH + H+ (R02472, EC 1.1.1.169). Catalysed by 2-dehydropantoate 2-reductase: panE (ECH74115_0509).
4) New starting compound: L-Aspartate <=> beta-Alanine. L-Aspartate <=> beta-Alanine + CO2 (R00489, EC 4.1.1.11, 4.1.1.15). Catalysed by aspartate 1-decarboxylase: panD (ECH74115_0139); glutamate decarboxylase: gadA (ECH74115_2106), gadB (ECH74115_4879).
5) (R)-Pantoate + beta-Alanine <=> Pantothenate. ATP + (R)-Pantoate + beta-Alanine <=> AMP + Diphosphate + Pantothenate (R02473, EC 6.3.2.1). Catalysed by pantoate--beta-alanine ligase: panC (ECH74115_0142).

## Coenzyme A biosynthesis, pantothenate => CoA (module M00120, complete in this genome)
1) Pantothenate <=> D-4'-Phosphopantothenate. ATP + Pantothenate <=> ADP + D-4'-Phosphopantothenate (R03018, EC 2.7.1.33). Catalysed by type I pantothenate kinase: coaA (ECH74115_5439).
2) D-4'-Phosphopantothenate <=> (R)-4'-Phosphopantothenoyl-L-cysteine. CTP + D-4'-Phosphopantothenate + L-Cysteine <=> CMP + Diphosphate + (R)-4'-Phosphopantothenoyl-L-cysteine (R04231, EC 6.3.2.5). Catalysed by phosphopantothenoylcysteine decarboxylase / phosphopantothenate---cysteine ligase: coaBC (ECH74115_5009).
3) (R)-4'-Phosphopantothenoyl-L-cysteine <=> Pantetheine 4'-phosphate. (R)-4'-Phosphopantothenoyl-L-cysteine <=> Pantetheine 4'-phosphate + CO2 (R03269, EC 4.1.1.36). Catalysed by phosphopantothenoylcysteine decarboxylase / phosphopantothenate---cysteine ligase: coaBC.
4) Pantetheine 4'-phosphate <=> Dephospho-CoA. ATP + Pantetheine 4'-phosphate <=> Diphosphate + Dephospho-CoA (R03035, EC 2.7.7.3). Catalysed by pantetheine-phosphate adenylyltransferase: coaD (ECH74115_5004).
5) Dephospho-CoA <=> CoA. ATP + Dephospho-CoA <=> ADP + CoA (R00130, EC 2.7.1.24). Catalysed by dephospho-CoA kinase: coaE (ECH74115_0110).

## Biotin biosynthesis, pimeloyl-ACP/CoA => biotin (module M00123, complete in this genome)
1) Pimeloyl-[acyl-carrier protein] <=> 8-Amino-7-oxononanoate. Pimeloyl-[acyl-carrier protein] + L-Alanine <=> 8-Amino-7-oxononanoate + Acyl-carrier protein + CO2 (R10124, EC 2.3.1.47). Catalysed by 8-amino-7-oxononanoate synthase: bioF (ECH74115_0924).
2) New starting compound: Pimeloyl-CoA <=> 8-Amino-7-oxononanoate. Pimeloyl-CoA + L-Alanine <=> 8-Amino-7-oxononanoate + CoA + CO2 (R03210, EC 2.3.1.47). Catalysed by 8-amino-7-oxononanoate synthase: bioF.
3) 8-Amino-7-oxononanoate <=> 7,8-Diaminononanoate. S-Adenosyl-L-methionine + 8-Amino-7-oxononanoate <=> S-Adenosyl-4-methylthio-2-oxobutanoate + 7,8-Diaminononanoate (R03231, EC 2.6.1.62). Catalysed by adenosylmethionine---8-amino-7-oxononanoate aminotransferase: bioA (ECH74115_0922).
4) 7,8-Diaminononanoate <=> Dethiobiotin. ATP + 7,8-Diaminononanoate + CO2 <=> ADP + Orthophosphate + Dethiobiotin (R03182, EC 6.3.3.3). Catalysed by dethiobiotin synthetase: bioD1 (ECH74115_0926), bioD2 (ECH74115_2302).
5) Dethiobiotin <=> Biotin. Dethiobiotin + Sulfur donor + 2 S-Adenosyl-L-methionine + 2 e- + 2 H+ <=> Biotin + 2 L-Methionine + 2 5'-Deoxyadenosine (R01078, EC 2.8.1.6). Catalysed by biotin synthase: bioB (ECH74115_0923).

## Ascorbate degradation, ascorbate => D-xylulose-5P (module M00550, complete in this genome)
1) Ascorbate <=> L-Ascorbate 6-phosphate. Protein N(pi)-phospho-L-histidine + Ascorbate <=> Protein histidine + L-Ascorbate 6-phosphate (R07671, EC 2.7.1.194). Catalysed by ascorbate PTS system EIIA or EIIAB component: ulaC (ECH74115_5711); ascorbate PTS system EIIB component: ulaB (ECH74115_5710); ascorbate PTS system EIIC component: ECH74115_1016, ulaA (ECH74115_5709).
2) L-Ascorbate 6-phosphate <=> 3-Dehydro-L-gulonate 6-phosphate. L-Ascorbate 6-phosphate + H2O <=> 3-Dehydro-L-gulonate 6-phosphate (R07677, EC 3.1.1.-). Catalysed by L-ascorbate 6-phosphate lactonase: ECH74115_5708.
3) 3-Dehydro-L-gulonate 6-phosphate <=> L-Xylulose 5-phosphate. 3-Dehydro-L-gulonate 6-phosphate + H+ <=> L-Xylulose 5-phosphate + CO2 (R07125, EC 4.1.1.85). Catalysed by 3-dehydro-L-gulonate-6-phosphate decarboxylase: ECH74115_5712.
4) L-Xylulose 5-phosphate <=> L-Ribulose 5-phosphate. L-Ribulose 5-phosphate <=> L-Xylulose 5-phosphate (R03244, EC 5.1.3.22). Catalysed by L-ribulose-5-phosphate 3-epimerase: ulaE (ECH74115_5713).
5) L-Ribulose 5-phosphate <=> D-Xylulose 5-phosphate (R05850, EC 5.1.3.4). Catalysed by L-ribulose-5-phosphate 4-epimerase: araD (ECH74115_0066), ulaF (ECH74115_5714).

## Dissimilatory nitrate reduction, nitrate => ammonia (module M00530, complete in this genome)
1) Nitrate <=> Nitrite. Nitrite + Acceptor + H2O <=> Nitrate + Reduced acceptor (R00798, EC 1.7.99.-). Catalysed by nitrate reductase / nitrite oxidoreductase, alpha subunit: narG (ECH74115_1708), narZ (ECH74115_2078); nitrate reductase / nitrite oxidoreductase, beta subunit: narH (ECH74115_1709), narY (ECH74115_2077); nitrate reductase gamma subunit: narI (ECH74115_1711), narV (ECH74115_2075); nitrate reductase (cytochrome): napA (ECH74115_3343); nitrate reductase (cytochrome), electron transfer subunit: napB (ECH74115_3340). Alternatively: Nitrate + Hydroquinone <=> Nitrite + Quinone + H2O (R09497, EC 1.7.5.1). Catalysed by nitrate reductase / nitrite oxidoreductase, alpha subunit: narG, narZ; nitrate reductase / nitrite oxidoreductase, beta subunit: narH, narY; nitrate reductase gamma subunit: narI, narV. Alternatively: 2 Ferrocytochrome + Nitrate <=> 2 Ferricytochrome + Nitrite + H2O (R03071, EC 1.9.6.1). Catalysed by nitrate reductase (cytochrome): napA.
2) Nitrite <=> Ammonia. Ammonia + 3 NAD+ + 2 H2O <=> Nitrite + 3 NADH + 3 H+ (R00787, EC 1.7.1.15). Catalysed by nitrite reductase (NADH) large subunit: nirB (ECH74115_4676); nitrite reductase (NADH) small subunit: nirD (ECH74115_4677). Alternatively: Ammonia + 2 H2O + 6 Ferricytochrome c <=> Nitrite + 6 Ferrocytochrome c + 6 H+ (R05712, EC 1.7.2.2). Catalysed by nitrite reductase (cytochrome c-552): nrfA (ECH74115_5575).

## Galacturonate degradation, bacteria, galacturonate => pyruvate + glyceraldehyde-3P (module M00631, complete in this genome)
1) D-Galacturonate <=> D-Tagaturonate (R01983, EC 5.3.1.12). Catalysed by glucuronate isomerase: uxaC.
2) D-Tagaturonate <=> D-Altronate. D-Altronate + NAD+ <=> D-Tagaturonate + NADH + H+ (R02555, EC 1.1.1.58). Catalysed by tagaturonate reductase: uxaB (ECH74115_2134).
3) D-Altronate <=> 2-Dehydro-3-deoxy-D-gluconate. D-Altronate <=> 2-Dehydro-3-deoxy-D-gluconate + H2O (R01540, EC 4.2.1.7). Catalysed by altronate hydrolase: uxaA (ECH74115_4406).
4) 2-Dehydro-3-deoxy-D-gluconate <=> 2-Dehydro-3-deoxy-6-phospho-D-gluconate. Reaction R01541 (kdgK), as in step 4 of module M00061.
5) 2-Dehydro-3-deoxy-6-phospho-D-gluconate <=> Pyruvate + D-Glyceraldehyde 3-phosphate. Reaction R05605 (eda), as in step 5 of module M00061.

## Arginine succinyltransferase pathway, arginine => glutamate (module M00879, complete in this genome)
1) L-Arginine <=> N2-Succinyl-L-arginine. Succinyl-CoA + L-Arginine <=> CoA + N2-Succinyl-L-arginine (R00832, EC 2.3.1.109). Catalysed by arginine N-succinyltransferase: astA (ECH74115_2465).
2) N2-Succinyl-L-arginine <=> N2-Succinyl-L-ornithine. N2-Succinyl-L-arginine + 2 H2O <=> N2-Succinyl-L-ornithine + CO2 + 2 Ammonia (R04189, EC 3.5.3.23). Catalysed by succinylarginine dihydrolase: astB (ECH74115_2463).
3) N2-Succinyl-L-ornithine <=> N-Succinyl-L-glutamate 5-semialdehyde. N2-Succinyl-L-ornithine + 2-Oxoglutarate <=> N-Succinyl-L-glutamate 5-semialdehyde + L-Glutamate (R04217, EC 2.6.1.81). Catalysed by succinylornithine aminotransferase: astC (ECH74115_2466).
4) N-Succinyl-L-glutamate 5-semialdehyde <=> N-Succinyl-L-glutamate. N-Succinyl-L-glutamate 5-semialdehyde + NAD+ + H2O <=> N-Succinyl-L-glutamate + NADH + H+ (R05049, EC 1.2.1.71). Catalysed by succinylglutamic semialdehyde dehydrogenase: astD (ECH74115_2464).
5) N-Succinyl-L-glutamate <=> L-Glutamate. N-Succinyl-L-glutamate + H2O <=> L-Glutamate + Succinate (R00411, EC 3.5.1.96). Catalysed by succinylglutamate desuccinylase: astE (ECH74115_2462).

## Molybdenum cofactor biosynthesis, GTP => molybdenum cofactor (module M00880, complete in this genome)
1) GTP <=> (8S)-3',8-Cyclo-7,8-dihydroguanosine 5'-triphosphate. GTP + S-Adenosyl-L-methionine + Reduced acceptor <=> (8S)-3',8-Cyclo-7,8-dihydroguanosine 5'-triphosphate + 5'-Deoxyadenosine + L-Methionine + Acceptor (R09394, EC 4.1.99.22). Catalysed by GTP 3',8-cyclase: moaA (ECH74115_0929).
2) (8S)-3',8-Cyclo-7,8-dihydroguanosine 5'-triphosphate <=> Precursor Z. (8S)-3',8-Cyclo-7,8-dihydroguanosine 5'-triphosphate + H2O <=> Precursor Z + Diphosphate (R11372, EC 4.6.1.17). Catalysed by cyclic pyranopterin monophosphate synthase: moaC (ECH74115_0931).
3) Precursor Z <=> Molybdopterin. Precursor Z + 2 Thiocarboxy-[sulfur-carrier protein] <=> Molybdopterin + 2 Sulfur-carrier protein (R09395, EC 2.8.1.12). Catalysed by molybdopterin synthase catalytic subunit: moaE (ECH74115_0933).
4) Molybdopterin <=> Adenylated molybdopterin. ATP + Molybdopterin <=> Diphosphate + Adenylated molybdopterin (R09726, EC 2.7.7.75). Catalysed by molybdopterin adenylyltransferase: moaB (ECH74115_0930); molybdopterin adenylyltransferase: mog (ECH74115_0010).
5) Adenylated molybdopterin <=> Molybdoenzyme molybdenum cofactor. Adenylated molybdopterin + Molybdate <=> Molybdoenzyme molybdenum cofactor + AMP + H2O (R09735, EC 2.10.1.1). Catalysed by molybdopterin molybdotransferase: moeA (ECH74115_0977).

## GDP-D-Rha4N biosynthesis, Fru-6P => GDP-D-Rha4N (module M01006, complete in this genome)
1) D-Fructose 6-phosphate <=> D-Mannose 6-phosphate. D-Mannose 6-phosphate <=> D-Fructose 6-phosphate (R00772, EC 5.3.1.8). Catalysed by mannose-6-phosphate isomerase: manA (ECH74115_2323).
2) D-Mannose 6-phosphate <=> D-Mannose 1-phosphate (R01818, EC 5.4.2.8). Catalysed by phosphomannomutase: ECH74115_2964, cpsG (ECH74115_2982).
3) D-Mannose 1-phosphate <=> GDP-mannose. GTP + D-Mannose 1-phosphate <=> Diphosphate + GDP-mannose (R00885, EC 2.7.7.13). Catalysed by mannose-1-phosphate guanylyltransferase: ECH74115_2965, cpsB (ECH74115_2984).
4) GDP-mannose <=> GDP-4-dehydro-6-deoxy-D-mannose. GDP-mannose <=> GDP-4-dehydro-6-deoxy-D-mannose + H2O (R00888, EC 4.2.1.47). Catalysed by GDPmannose 4,6-dehydratase: gmd (ECH74115_2968), gmd (ECH74115_2988).
5) GDP-4-dehydro-6-deoxy-D-mannose <=> GDP-4-amino-4,6-dideoxy-alpha-D-mannose. GDP-4-amino-4,6-dideoxy-alpha-D-mannose + 2-Oxoglutarate <=> GDP-4-dehydro-6-deoxy-D-mannose + L-Glutamate (R10460, EC 2.6.1.102). Catalysed by perosamine synthetase: ECH74115_2970.
